L-phenylalanine biosynthesis I in an organism or community that the file does not name
Subsystem of GCA_014131695.1 (dienerlab/2026_strain_course), a genome-scale metabolic model of an organism or community that the file does not name. It holds 11 reactions and 2 genes.

1. L-Aspartate:2-oxoglutarate aminotransferase, EC 2.6.1.1, 2.6.1.57, 2.6.1.27
   2-Oxoglutarate + L-Aspartate ⇌ L-Glutamate + Oxaloacetate  (cytosol)
   Genes: CP036346_1_2566 or CP036346_1_834

2. L-Tryptophan:2-oxoglutarate aminotransferase, EC 2.6.1.1, 2.6.1.57, 2.6.1.27
   2-Oxoglutarate + L-Tryptophan ⇌ L-Glutamate + Indolepyruvate  (cytosol)
   Genes: CP036346_1_2566 or CP036346_1_834

3. L-Phenylalanine:2-oxoglutarate aminotransferase, EC 2.6.1.1, 2.6.1.57, 2.6.1.27
   2-Oxoglutarate + L-Phenylalanine ⇌ L-Glutamate + Phenylpyruvate  (cytosol)
   Genes: CP036346_1_2566 or CP036346_1_834

4. L-Tyrosine:2-oxoglutarate aminotransferase, EC 2.6.1.1, 2.6.1.57, 2.6.1.27
   2-Oxoglutarate + L-Tyrosine ⇌ L-Glutamate + p-hydroxyphenylpyruvate  (cytosol)
   Genes: CP036346_1_2566 or CP036346_1_834

5. L-Cysteine:2-oxoglutarate aminotransferase, EC 2.6.1.1, 2.6.1.57, 2.6.1.27
   2-Oxoglutarate + L-Cysteine ⇌ L-Glutamate + Mercaptopyruvate  (cytosol)
   Genes: CP036346_1_2566 or CP036346_1_834

6. L-Cysteate:2-oxoglutarate aminotransferase, EC 2.6.1.1, 2.6.1.57, 2.6.1.27
   2-Oxoglutarate + L-Cysteate ⇌ L-Glutamate + 3-Sulfopyruvate  (cytosol)
   Genes: CP036346_1_2566 or CP036346_1_834

7. 3-Sulfino-L-alanine:2-oxoglutarate aminotransferase, EC 2.6.1.1, 2.6.1.57, 2.6.1.27
   2-Oxoglutarate + 3-Sulfinoalanine ⇌ L-Glutamate + 3-Sulfinopyruvate  (cytosol)
   Genes: CP036346_1_2566 or CP036346_1_834

8. 5-Hydroxy-L-tryptophan:2-oxoglutarate aminotransferase, EC 2.6.1.1, 2.6.1.57, 2.6.1.27
   2-Oxoglutarate + 5-Hydroxy-L-tryptophan ⇌ L-Glutamate + 5-Hydroxyindolepyruvate  (cytosol)
   Genes: CP036346_1_2566 or CP036346_1_834

9. 2-keto-4-methylthiobutyrate transamination, EC 2.6.1.1, 2.6.1.57, 2.6.1.27
   L-Glutamate + 4-methylthio 2-oxobutyrate ⇌ 2-Oxoglutarate + L-Methionine  (cytosol)
   Genes: CP036346_1_2566 or CP036346_1_834

10. L-erythro-4-Hydroxyglutamate:2-oxoglutarate aminotransferase, EC 2.6.1.1, 2.6.1.57, 2.6.1.27
   2-Oxoglutarate + (2S,4R)-2-amino-4-hydroxypentanedioate ⇌ L-Glutamate + (2R)-2-hydroxy-4-oxopentanedioate  (cytosol)
   Genes: CP036346_1_2566 or CP036346_1_834

11. L-arogenate:2-oxoglutarate aminotransferase, EC 2.6.1.1, 2.6.1.57, 2.6.1.27
   Oxaloacetate + Pretyrosine ⇌ L-Aspartate + Prephenate  (cytosol)
   Genes: CP036346_1_2566 or CP036346_1_834

Genes: CP036346_1_2566, CP036346_1_834